Pentose and glucuronate interconversions in Duodenibacillus massiliensis (metagenomic species pangenome msp_0414)
Subsystem of Gut microbiome atlas model msp_0414, a genome-scale metabolic model of Duodenibacillus massiliensis (metagenomic species pangenome msp_0414). It holds 9 reactions.
The model file names no subsystems; reactions are grouped by the subsystem or pathway that their identifiers have in BiGG, VMH, KEGG or MetaCyc, so a group may be only a fragment of its pathway.

- H2O + NADP + 2,5-Dioxopentanoate → NADPH + 2-Oxoglutarate + 2 H+ in the cytosol. 2,5-dioxopentanoate:NADP+ 5-oxidoreductase (EC 1.2.1.26), no gene assigned.
- UTP + Glucose-1-phosphate ⇌ PPi + UDP-glucose in the cytosol. UTP:alpha-D-glucose-1-phosphate uridylyltransferase (EC 2.7.7.9), no gene assigned.
- NAD + Xylose ⇌ NADH + H+ + D-Xylonolactone in the cytosol. D-xylose:NAD+ 1-oxidoreductase (EC 1.1.1.175, 1.1.1.121), no gene assigned.
- NADP + Xylose ⇌ NADPH + H+ + D-Xylonolactone in the cytosol. D-xylose:NADP+ 1-oxidoreductase (EC 1.1.1.179), no gene assigned.
- ATP + D-Lyxulose → ADP + D-Xylulose5-phosphate in the cytosol. ATP:D-xylulose 5-phosphotransferase (EC 2.7.1.17), no gene assigned.
- ATP + L-Lyxulose → ADP + L-Xylulose 5-phosphate in the cytosol. ATP:L-xylulose 5-phosphotransferase (EC 2.7.1.53), no gene assigned.
- ATP + 3-Dehydro-L-gulonate → ADP + 3-keto-L-gulonate-6-phosphate in the cytosol. ATP:3-dehydro-L-gulonate 6-phosphotransferase (EC 2.7.1.53), no gene assigned.
- H2O + Glucuronide → Alcohol + Glucuronate in the cytosol. beta-D-Glucuronoside glucuronosohydrolase (EC 3.2.1.31), no gene assigned.
- Glucuronate ⇌ D-Fructuronate in the cytosol. D-Glucuronate ketol-isomerase (EC 5.3.1.12), no gene assigned.